alpha-tomatine degradation in an organism or community that the file does not name
Subsystem of C_comes_ATCC27758 (cumbof/muODE), a genome-scale metabolic model of an organism or community that the file does not name. It holds 15 reactions and 2 genes.

- H2O + CELB => 2 beta-D-Glucose in the cytosol. cellobiose glucohydrolase (EC 3.2.1.21), encoded by NZ_DS499536_1_4 or NZ_DS499548_1_44.
- H2O + CELB => 2 D-Glucose in the cytosol. cellobiose glucohydrolase (EC 3.2.1.21), encoded by NZ_DS499536_1_4 or NZ_DS499548_1_44.
- H2O + alpha-Methyl-D-glucoside <=> D-Glucose + Methanol in the cytosol. beta-glucosidase (methyl-alpha-D-glucoside) (EC 3.2.1.21), encoded by NZ_DS499536_1_4 or NZ_DS499548_1_44.
- H2O + beta-Methylglucoside <=> D-Glucose + Methanol in the cytosol. beta-glucosidase (EC 3.2.1.21), encoded by NZ_DS499536_1_4 or NZ_DS499548_1_44.
- H2O + beta-D-Glucosyl-2-coumarinate => D-Glucose + 2-Coumarinate in the cytosol. beta-D-Glucosyl-2-coumarinate glucohydrolase (EC 3.2.1.21), encoded by NZ_DS499536_1_4 or NZ_DS499548_1_44.
- H2O + D-Glucoside => D-Glucose + ROH in the cytosol. D-Glucoside glucohydrolase (EC 3.2.1.21), encoded by NZ_DS499536_1_4 or NZ_DS499548_1_44.
- H2O + Cyanoglycoside => D-Glucose + Cyanohydrin in the cytosol. Cyanoglycoside glucohydrolase (EC 3.2.1.21), encoded by NZ_DS499536_1_4 or NZ_DS499548_1_44.
- H2O + beta-Cellobiose => 2 beta-D-Glucose in the cytosol. cellobiose glucohydrolase (EC 3.2.1.21), encoded by NZ_DS499536_1_4 or NZ_DS499548_1_44.
- H2O + alpha-Cellobiose => 2 ALPHA-D-GLUCOSE in the cytosol. cellobiose glucohydrolase (EC 3.2.1.21), encoded by NZ_DS499536_1_4 or NZ_DS499548_1_44.
- H2O + Cyanoglycoside => beta-D-Glucose + Cyanohydrin in the cytosol. Cyanoglycoside glucohydrolase (EC 3.2.1.21), encoded by NZ_DS499536_1_4 or NZ_DS499548_1_44.
- H2O + Cyanoglycoside => Cyanohydrin + ALPHA-D-GLUCOSE in the cytosol. Cyanoglycoside glucohydrolase (EC 3.2.1.21), encoded by NZ_DS499536_1_4 or NZ_DS499548_1_44.
- H2O + beta-D-Glucosyl-2-coumarinate => beta-D-Glucose + 2-Coumarinate in the cytosol. beta-D-Glucosyl-2-coumarinate glucohydrolase (EC 3.2.1.21), encoded by NZ_DS499536_1_4 or NZ_DS499548_1_44.
- H2O + beta-D-Glucosyl-2-coumarinate => 2-Coumarinate + ALPHA-D-GLUCOSE in the cytosol. beta-D-Glucosyl-2-coumarinate glucohydrolase (EC 3.2.1.21), encoded by NZ_DS499536_1_4 or NZ_DS499548_1_44.
- H2O + Cellulose => beta-D-Glucose in the cytosol. 1,4-beta-D-Glucan glucohydrolase (EC 3.2.1.21), encoded by NZ_DS499536_1_4 or NZ_DS499548_1_44.
- 499 H2O + Cellulose-e0 => 500 D-Glucose in the extracellular space. Extracellular cellulose degradation (EC 3.2.1.21), encoded by NZ_DS499536_1_4 or NZ_DS499548_1_44.

Genes: NZ_DS499536_1_4, NZ_DS499548_1_44